SRR9205699.asm1 (Gibbons-Lab/2021_microbiome_course_data): PHAs Metabolism
Organism: an organism or community that the file does not name
70 reactions and 3 genes.
The model file names no subsystems; reactions are grouped by the subsystem or pathway that their identifiers have in BiGG, VMH, KEGG or MetaCyc, so a group may be only a fragment of its pathway.

reaction | equation | compartment | EC | gene rule | PMID
3 Hydroxyacyl ACPCoA Transacylase | (R)-3-Hydroxyoctanoyl-[acyl-carrier protein] + CoA <=> Acyl carrier protein + (R)-Hydroxyoctanoyl-CoA | cytosol | - | - | -
R hydroxy acyl CoA thioesterase  C80 | (R)-Hydroxyoctanoyl-CoA + H2O => 3 hydroxyoctanoic acid + CoA + H+ | cytosol | - | - | -
R 3 Hydroxyacid Acyl CoA Synthetase  C80 | 3 hydroxyoctanoic acid + ATP + CoA => (R)-Hydroxyoctanoyl-CoA + AMP + Diphosphate | cytosol | - | k141_45_116 or k141_47_180 | -
3R  3 Hydroxyacyl CoANADP oxidoreductase | 3-Oxooctanoyl-CoA + H+ + NADPH <=> (R)-Hydroxyoctanoyl-CoA + NADP+ | cytosol | 1.1.1.36 | k141_23_172 | -
R 3 Hydroxyacid Acyl CoA Synthetase  C40 | ATP + (R)-3-Hydroxybutanoate + CoA => (R)-3-Hydroxybutyryl-CoA + AMP + Diphosphate | cytosol | - | k141_45_116 or k141_47_180 | -
3R  3 Hydroxyacyl CoANADP oxidoreductase | 3-Oxodecanoyl-CoA + H+ + NADPH <=> (R)-Hydroxydecanoyl-CoA + NADP+ | cytosol | 1.1.1.36 | k141_23_172 | -
R hydroxy acyl CoA thioesterase  C100 | (R)-Hydroxydecanoyl-CoA + H2O => 3 hydroxydecanoic acid + CoA + H+ | cytosol | - | - | -
R 3 Hydroxyacid Acyl CoA Synthetase  C100 | 3 hydroxydecanoic acid + ATP + CoA => (R)-Hydroxydecanoyl-CoA + AMP + Diphosphate | cytosol | - | k141_45_116 or k141_47_180 | -
R  Hydroxyacyl CoANADP oxidoreductase | 3-Oxododecanoyl-CoA + H+ + NADPH <=> (R)-3-Hydroxydodecanoyl-CoA + NADP+ | cytosol | - | k141_23_172 | -
R hydroxy acyl CoA thioesterase  C120 | (R)-3-Hydroxydodecanoyl-CoA + H2O => 3 Hydroxydodecanoic acid + CoA + H+ | cytosol | - | - | -
R 3 Hydroxyacid Acyl CoA Synthetase  C120 | 3 Hydroxydodecanoic acid + ATP + CoA => (R)-3-Hydroxydodecanoyl-CoA + AMP + Diphosphate | cytosol | - | k141_45_116 or k141_47_180 | -
R  Hydroxyacyl CoANADP oxidoreductase | 3 oxo 5Z dodedecenyl CoA + H+ + NADPH <=> (R)-Hydroxydodecanoyl-5-en-CoA + NADP+ | cytosol | - | k141_23_172 | -
R hydroxy acyl CoA thioesterase  C121 | (R)-Hydroxydodecanoyl-5-en-CoA + H2O => 3 Hydroxydodecanoic 5 en acid + CoA + H+ | cytosol | - | - | -
R 3 Hydroxyacid Acyl CoA Synthetase  C121 | 3 Hydroxydodecanoic 5 en acid + ATP + CoA => (R)-Hydroxydodecanoyl-5-en-CoA + AMP + Diphosphate | cytosol | - | k141_45_116 or k141_47_180 | -
R  Hydroxyacyl CoANADP oxidoreductase | 3 oxo 6Z dodedecenyl CoA + H+ + NADPH <=> 3 hydroxy 6Z dodedecenyl CoA + NADP+ | cytosol | - | k141_23_172 | -
R hydroxy acyl CoA thioesterase  C121d6 | 3 hydroxy 6Z dodedecenyl CoA + H2O => 3 Hydroxydodecanoic 6 en acid + CoA + H+ | cytosol | - | - | -
R 3 Hydroxyacid Acyl CoA Synthetase  C121d6 | 3 Hydroxydodecanoic 6 en acid + ATP + CoA => 3 hydroxy 6Z dodedecenyl CoA + AMP + Diphosphate | cytosol | - | k141_45_116 or k141_47_180 | -
3R  3 Hydroxyacyl CoANADP oxidoreductase | 3-Oxotetradecanoyl-CoA + H+ + NADPH <=> (R)-3-hydroxytetradecanoyl-coa + NADP+ | cytosol | 1.1.1.36 | k141_23_172 | -
R hydroxy acyl CoA thioesterase  C140 | (R)-3-hydroxytetradecanoyl-coa + H2O => 3 Hydroxytetradecanoic acid + CoA + H+ | cytosol | - | - | -
R 3 Hydroxyacid Acyl CoA Synthetase  C140 | 3 Hydroxytetradecanoic acid + ATP + CoA => (R)-3-hydroxytetradecanoyl-coa + AMP + Diphosphate | cytosol | - | k141_45_116 or k141_47_180 | -
R  Hydroxyacyl CoANADP oxidoreductase | 3 oxo 5Z tetradecenyl CoA + H+ + NADPH <=> 3 hydroxy 5Z tetradecenyl CoA + NADP+ | cytosol | - | k141_23_172 | -
R hydroxy acyl CoA thioesterase  C141 | 3 hydroxy 5Z tetradecenyl CoA + H2O => 3 hydroxy 5Z tetradecenic acid + CoA + H+ | cytosol | - | - | -
R 3 Hydroxyacid Acyl CoA Synthetase  C141 | 3 hydroxy 5Z tetradecenic acid + ATP + CoA => 3 hydroxy 5Z tetradecenyl CoA + AMP + Diphosphate | cytosol | - | k141_45_116 or k141_47_180 | -
R  Hydroxyacyl CoANADP oxidoreductase | 3 oxo 7Z tetradecenyl CoA + H+ + NADPH <=> (R)-3-hydroxy-cis-myristol-7-eoyl-CoA + NADP+ | cytosol | - | k141_23_172 | -
R hydroxy acyl CoA thioesterase  C141 | (R)-3-hydroxy-cis-myristol-7-eoyl-CoA + H2O => 3 hydroxy cis myristol 7 en + CoA + H+ | cytosol | - | - | -
R 3 Hydroxyacid Acyl CoA Synthetase  C141 | 3 hydroxy cis myristol 7 en + ATP + CoA => (R)-3-hydroxy-cis-myristol-7-eoyl-CoA + AMP + Diphosphate | cytosol | - | k141_45_116 or k141_47_180 | -
R  Hydroxyacyl CoANADP oxidoreductase | 3 oxo 5Z 8Z tetradec dienyl CoA + H+ + NADPH <=> 3 hydroxy 5Z 8Z tetradecedienyl CoA + NADP+ | cytosol | - | k141_23_172 | -
R hydroxy acyl CoA thioesterase  C142 | 3 hydroxy 5Z 8Z tetradecedienyl CoA + H2O => 3 hydroxy 5Z 8Z tetradecedienic acid + CoA + H+ | cytosol | - | - | -
R 3 Hydroxyacid Acyl CoA Synthetase  C142 | 3 hydroxy 5Z 8Z tetradecedienic acid + ATP + CoA => 3 hydroxy 5Z 8Z tetradecedienyl CoA + AMP + Diphosphate | cytosol | - | k141_45_116 or k141_47_180 | -
3R  3 Hydroxyacyl CoANADP oxidoreductase | 3-Oxohexanoyl-CoA + H+ + NADPH <=> (R)-Hydroxyhexanoyl-CoA + NADP+ | cytosol | 1.1.1.36 | k141_23_172 | -
R hydroxy acyl CoA thioesterase  C60 | (R)-Hydroxyhexanoyl-CoA + H2O => 3 hydroxyhexanoic acid + CoA + H+ | cytosol | - | - | -
R 3 Hydroxyacid Acyl CoA Synthetase  C60 | 3 hydroxyhexanoic acid + ATP + CoA => (R)-Hydroxyhexanoyl-CoA + AMP + Diphosphate | cytosol | - | k141_45_116 or k141_47_180 | -
3R  3 Hydroxyacyl CoANADP oxidoreductase | 3 oxoheptanoyl CoA + H+ + NADPH <=> 3 Hydroxyheptanoyl CoA + NADP+ | cytosol | - | k141_23_172 | -
R hydroxy acyl CoA thioesterase  C70 | 3 Hydroxyheptanoyl CoA + H2O => 3 hydroxyheptanoic acid + CoA + H+ | cytosol | - | - | -
R 3 Hydroxyacid Acyl CoA Synthetase  C70 | 3 hydroxyheptanoic acid + ATP + CoA => 3 Hydroxyheptanoyl CoA + AMP + Diphosphate | cytosol | - | k141_45_116 or k141_47_180 | -
3R  3 Hydroxyacyl CoANADP oxidoreductase | 3 Oxononanoyl CoA + H+ + NADPH <=> 3 Hydroxynonanoyl CoA + NADP+ | cytosol | - | k141_23_172 | -
R hydroxy acyl CoA thioesterase  C90 | 3 Hydroxynonanoyl CoA + H2O => 3 hydroxynonanoic acid + CoA + H+ | cytosol | - | - | -
R 3 Hydroxyacid Acyl CoA Synthetase  C90 | 3 hydroxynonanoic acid + ATP + CoA => 3 Hydroxynonanoyl CoA + AMP + Diphosphate | cytosol | - | k141_45_116 or k141_47_180 | -
R  Hydroxyacyl CoANADP oxidoreductase | 3 Oxophenyldecanoyl CoA + H+ + NADPH <=> 3 Hydroxyphenyldecanoyl CoA + NADP+ | cytosol | - | k141_23_172 | -
R hydroxy phenyl acyl CoA thioesterase  Phenyl C100 | 3 Hydroxyphenyldecanoyl CoA + H2O => 3 Hydroxy 10 phenyldecanoic acid + CoA + H+ | cytosol | - | - | -
R 3 Hydroxyacid Acyl CoA Synthetase  Phenyl C100 | 3 Hydroxy 10 phenyldecanoic acid + ATP + CoA => 3 Hydroxyphenyldecanoyl CoA + AMP + Diphosphate | cytosol | - | k141_47_180 | -
R  Hydroxyacyl CoANADP oxidoreductase | 3 Oxophenylbutanoyl CoA + H+ + NADPH <=> 3 Hydroxyphenylbutanoyl CoA + NADP+ | cytosol | - | k141_23_172 | -
R hydroxy phenyl acyl CoA thioesterase  Phenyl C40 | 3 Hydroxyphenylbutanoyl CoA + H2O => 3 Hydroxyphenylbutanoic acid + CoA + H+ | cytosol | - | - | -
R 3 Hydroxyacid Acyl CoA Synthetase  Phenyl C40 | 3 Hydroxyphenylbutanoic acid + ATP + CoA => 3 Hydroxyphenylbutanoyl CoA + AMP + Diphosphate | cytosol | - | k141_47_180 | -
R  Hydroxyacyl CoANADP oxidoreductase | 3 Oxophenylpentanoyl CoA + H+ + NADPH <=> 3 Hydroxyphenylpentanoyl CoA + NADP+ | cytosol | - | k141_23_172 | -
R hydroxy phenyl acyl CoA thioesterase  Phenyl C50 | 3 Hydroxyphenylpentanoyl CoA + H2O => 3 Hydroxy 5 phenylpentanoic acic + CoA + H+ | cytosol | - | - | -
R 3 Hydroxyacid Acyl CoA Synthetase  Phenyl C50 | 3 Hydroxy 5 phenylpentanoic acic + ATP + CoA => 3 Hydroxyphenylpentanoyl CoA + AMP + Diphosphate | cytosol | - | k141_47_180 | -
R  Hydroxyacyl CoANADP oxidoreductase | 3 Oxophenylhexanoyl CoA + H+ + NADPH <=> 3 Hydroxyphenylhexanoyl CoA + NADP+ | cytosol | - | k141_23_172 | -
R hydroxy phenyl acyl CoA thioesterase  Phenyl C60 | 3 Hydroxyphenylhexanoyl CoA + H2O => 3 Hydroxy 6 phenylhexanoic acid + CoA + H+ | cytosol | - | - | -
R 3 Hydroxyacid Acyl CoA Synthetase  Phenyl C60 | 3 Hydroxy 6 phenylhexanoic acid + ATP + CoA => 3 Hydroxyphenylhexanoyl CoA + AMP + Diphosphate | cytosol | - | k141_47_180 | -
R  Hydroxyacyl CoANADP oxidoreductase | 3 Oxophenylheptanoyl CoA + H+ + NADPH <=> 3 Hydroxyphenylheptanoyl CoA + NADP+ | cytosol | - | k141_23_172 | -
R hydroxy phenyl acyl CoA thioesterase  Phenyl C70 | 3 Hydroxyphenylheptanoyl CoA + H2O => 3 Hydroxy 7 phenylheptanoic acid + CoA + H+ | cytosol | - | - | -
R 3 Hydroxyacid Acyl CoA Synthetase  Phenyl C70 | 3 Hydroxy 7 phenylheptanoic acid + ATP + CoA => 3 Hydroxyphenylheptanoyl CoA + AMP + Diphosphate | cytosol | - | k141_47_180 | -
R  Hydroxyacyl CoANADP oxidoreductase | 3 Oxophenyloctanoyl CoA + H+ + NADPH <=> 3 Hydroxyphenyloctanoyl CoA + NADP+ | cytosol | - | k141_23_172 | -
R hydroxy phenyl acyl CoA thioesterase  Phenyl C80 | 3 Hydroxyphenyloctanoyl CoA + H2O => 3 Hydroxy 8 phenyloctanoic acid + CoA + H+ | cytosol | - | - | -
R 3 Hydroxyacid Acyl CoA Synthetase  Phenyl C80 | 3 Hydroxy 8 phenyloctanoic acid + ATP + CoA => 3 Hydroxyphenyloctanoyl CoA + AMP + Diphosphate | cytosol | - | k141_47_180 | -
R  Hydroxyacyl CoANADP oxidoreductase | 3 Oxophenylnonanoyl CoA + H+ + NADPH <=> 3 Hydroxyphenylnonanoyl CoA + NADP+ | cytosol | - | k141_23_172 | -
R hydroxy phenyl acyl CoA thioesterase  Phenyl C90 | 3 Hydroxyphenylnonanoyl CoA + H2O => 3 Hydroxy 9 phenylnonanoic acid + CoA + H+ | cytosol | - | - | -
R 3 Hydroxyacid Acyl CoA Synthetase  Phenyl C90 | 3 Hydroxy 9 phenylnonanoic acid + ATP + CoA => 3 Hydroxyphenylnonanoyl CoA + AMP + Diphosphate | cytosol | - | k141_47_180 | -
R  Hydroxyacyl CoANADP oxidoreductase | 3 Oxo 6 acetylthiohexanoyl CoA + H+ + NADPH <=> 3 Hydroxy 6 acetylthiohexanoyl CoA + NADP+ | cytosol | - | k141_23_172 | -
R hydroxy acetylthio acyl CoA thioesterase  Acetylthio C60 | 3 Hydroxy 6 acetylthiohexanoyl CoA + H2O => 3 Hydroxy 6acetylthiohexanoic acid + CoA + H+ | cytosol | - | - | -
R 3 Hydroxyacid Acyl CoA Synthetase  Acetylthio C60 | 3 Hydroxy 6acetylthiohexanoic acid + ATP + CoA => 3 Hydroxy 6 acetylthiohexanoyl CoA + AMP + Diphosphate | cytosol | - | k141_47_180 | -
R 3 Hydroxyacid Acyl CoA Synthetase  C101 | 3 Hydroxy 4Z decenic acid + ATP + CoA => 3 Hydroxy 4Z decenoyl CoA + AMP + Diphosphate | cytosol | - | k141_45_116 or k141_47_180 | -
R hydroxy phenyl acyl CoA thioesterase  C101 | 3 Hydroxy 4Z decenoyl CoA + H2O => 3 Hydroxy 4Z decenic acid + CoA + H+ | cytosol | - | - | -
R 3 Hydroxyacid Acyl CoA Synthetase  C160 | 3 Hydroxyhexadecanoic acid + ATP + CoA => 3 Hydroxyhexadecanoyl CoA + AMP + Diphosphate | cytosol | - | k141_45_116 or k141_47_180 | -
R hydroxy acyl CoA thioesterase  C160 | 3 Hydroxyhexadecanoyl CoA + H2O => 3 Hydroxyhexadecanoic acid + CoA + H+ | cytosol | - | - | -
R 3 Hydroxyacid Acyl CoA Synthetase  C50 | 3 Hydroxypentanoic acid + ATP + CoA => 3 Hydroxpypentoyl CoA + AMP + Diphosphate | cytosol | - | k141_45_116 or k141_47_180 | -
R hydroxy acyl CoA thioesterase  C50 | 3 Hydroxpypentoyl CoA + H2O => 3 Hydroxypentanoic acid + CoA + H+ | cytosol | - | - | -
R 3 Hydroxyacid Acyl CoA Synthetase  Acetylthio C40 | 3 Hydroxy 4 acetylthiobutanoic acid + ATP + CoA => 3 Hydroxy 4 acetylthiobutanyl CoA + AMP + Diphosphate | cytosol | - | k141_47_180 | -
R hydroxy acetylthio acyl CoA thioesterase  Acetylthio C40 | 3 Hydroxy 4 acetylthiobutanyl CoA + H2O => 3 Hydroxy 4 acetylthiobutanoic acid + CoA + H+ | cytosol | - | - | -